Geraniol degradation in Streptococcus agalactiae GB00535
Subsystem of AGORA2 Streptococcus agalactiae GB00535, a genome-scale metabolic model of Streptococcus agalactiae GB00535, version 2.01. It holds 3 reactions and 5 genes.

1. geranial:NAD+ oxidoreductase (GRNLOR)
   Water + Nicotinamide adenine dinucleotide + trans-Citral <=> Geranic acid + 2 proton + Nicotinamide adenine dinucleotide - reduced  (cytosol)
   Genes: SAG0325_RS111055 or WP_000542450.1

2. 3-hydroxy-5-methylhex-4-enoyl-CoA:NAD+ oxidoreductase (HMHOR)
   3-Hydroxy-5-methylhex-4-enoyl-CoA + Nicotinamide adenine dinucleotide <=> 5-Methyl-3-oxo-4-hexenoyl-CoA + proton + Nicotinamide adenine dinucleotide - reduced  (cytosol)
   Genes: SAG0325_RS112990

3. 3-hydroxy-3-(4-methylpent-3-en-1-yl)glutaryl-CoA acetate-lyase (HMPGCOAAL)
   3-Hydroxy-3-(4-methylpent-3-en-1-yl)glutaryl-CoA <=> 7-Methyl-3-oxo-6-octenoyl-CoA + Acetate  (cytosol)
   Genes: WP_000654092.1 or SAG0325_RS119060